# Teichoic acid biosynthesis - Cereibacter sphaeroides ATCC 17025
KEGG pathway rsq00552
Organism: Cereibacter sphaeroides ATCC 17025 (Prokaryotes > Bacteria > Alphaproteobacteria > Cereibacter)
The steps and any description are KEGG's general ones. This genome's genes are matched to them by orthology.
Class: Metabolism > Glycan biosynthesis and metabolism

Teichoic acids (TAs) are a class of cell surface glycopolymers found in the cell wall of Gram-positive bacteria. They are anionic polymers consisting of glycerol phosphate (GroP) or ribitol phosphate (RboP) repeat units linked by phosphodiester bonds. There are two types of teichoic acids: wall teichoic acid (WTA), which is attached to peptidoglycan by a disaccharide linkage unit, and lipoteichoic acid (LTA), which is attached to the plasma membrane by the Glc-DAG anchor. The repat units of both WTA and LTA may further be modified by glycosyl residues and/or D-alanine esters, generating structural variations.

Reactions:
  di-trans,poly-cis-Undecaprenyl diphosphate => di-trans,poly-cis-Undecaprenyl phosphate. di-trans,poly-cis-Undecaprenyl diphosphate + H2O <=> di-trans,poly-cis-Undecaprenyl phosphate + Orthophosphate (R05627, EC 3.6.1.27). Catalysed by undecaprenyl-diphosphatase: Rsph17025_2777; undecaprenyl-diphosphatase: Rsph17025_1706, Rsph17025_0824.
  UDP-N-acetyl-D-glucosamine + di-trans,poly-cis-Undecaprenyl phosphate => N-Acetyl-alpha-D-glucosaminyl-diphospho-ditrans,octacis-undecaprenol. UDP-N-acetyl-D-glucosamine + di-trans,poly-cis-Undecaprenyl phosphate <=> N-Acetyl-alpha-D-glucosaminyl-diphospho-ditrans,octacis-undecaprenol + UMP (R12859, EC 2.7.8.33). Catalysed by UDP-GlcNAc:undecaprenyl-phosphate/decaprenyl-phosphate GlcNAc-1-phosphate transferase: Rsph17025_4092.
